Selenocompound metabolism in an organism or community that the file does not name
Subsystem of Model Exported from COBRA Toolbox (emilpaulitz/PCM), a genome-scale metabolic model of an organism or community that the file does not name. It holds 9 reactions and 18 genes.

1. hydrogen selenide:NADP+ oxidoreductase (R03596), EC 1.8.1.9
   3 Nicotinamide adenine dinucleotide phosphate - reduced + 5 H+, proton + Selenite => 3 H2O, water + 3 Nicotinamide adenine dinucleotide phosphate + Hydrogen selenide  (chloroplast)
   Genes: TAV2_LOCUS14697 or lcl_OU466860.2_prot_CAH2058490.1_549

2. Hydrogen-sulfide:ferredoxin oxidoreductase (R03600), EC 1.8.7.1
   3 H2O, water + 6 Oxidized ferredoxin + Hydrogen selenide <=> 8 H+, proton + 6 Reduced ferredoxin + Selenite  (chloroplast)
   Genes: TAV2_LOCUS10369 or TAV2_LOCUS20146 or lcl_OU466859.2_prot_CAH2054186.1_2294 or lcl_OU466862.2_prot_CAH2074152.1_3655

3. L-selenocysteine selenide-lyase (L-alanine-forming) (R03599), EC 4.4.1.16
   Nicotinamide adenine dinucleotide - reduced + H+, proton + L-Selenocysteine <=> Nicotinamide adenine dinucleotide + L-Alanine + Hydrogen selenide  (chloroplast)
   Genes: lcl_OU466857.2_prot_CAH2038566.1_3412

4. O3-Acetyl-L-serine acetate-lyase (adding hydrogen sulfide) (R03601), EC 2.5.1.47
   O-Acetyl-L-serine + Hydrogen selenide => Acetate + H+, proton + L-Selenocysteine  (chloroplast)
   Genes: TAV2_LOCUS9586 or lcl_OU466860.2_prot_CAH2058131.1_369

5. ATP:selenate adenylyltransferase (R04929), EC 2.7.7.4
   Adenosine 5-triphosphate + H+, proton + Selenate => Diphosphate, Pyrophosphate + Adenylyl selenate  (chloroplast)
   Genes: TAV2_LOCUS11790 or lcl_OU466858.1_prot_CAH2046571.1_2098 or lcl_OU466859.2_prot_CAH2052994.1_1241
   Note: Imported from aragem model, gpr from Uniprot

6. methaneselenol:NADP+ oxidoreductase (R09372), EC 1.8.1.9
   2 Nicotinamide adenine dinucleotide phosphate - reduced + 2 H+, proton + Methylselenic acid <=> 2 H2O, water + 2 Nicotinamide adenine dinucleotide phosphate + Methaneselenol  (chloroplast)
   Genes: TAV2_LOCUS14697 or lcl_OU466860.2_prot_CAH2058490.1_549

7. selenocystathionine L-homocysteine-lyase (deaminating) (R04941), EC 4.4.1.13
   H2O, water + L-Selenocystathionine => Ammonia + Pyruvate + Selenohomocysteine  (chloroplast)
   Genes: lcl_OU466861.1_prot_CAH2063892.1_483

8. 5-methyltetrahydropteroyltri-L-glutamate:L-selenohomocysteine Se-methyltransferase (R09365), EC 2.1.1.14
   5-Methyltetrahydropteroyltri-L-glutamate + Selenohomocysteine => Tetrahydropteroyltri-L-glutamate + L-Selenomethionine  (chloroplast)
   Genes: TAV2_LOCUS21297 or lcl_OU466859.2_prot_CAH2055177.1_2855 or lcl_OU466862.2_prot_CAH2072242.1_2370 or lcl_OU466862.2_prot_CAH2072483.1_2611

9. Se-methyl-L-selenocysteine methaneselenol-lyase (deaminating; pyruvate-forming) (R09366), EC 4.4.1.1, 4.4.1.13
   H2O, water + Se-Methyl-L-selenocysteine => Ammonia + Pyruvate + Methaneselenol  (chloroplast)
   Genes: TAV2_LOCUS15822 or lcl_OU466861.1_prot_CAH2063892.1_483

Genes: TAV2_LOCUS14697, lcl_OU466860.2_prot_CAH2058490.1_549, TAV2_LOCUS10369, TAV2_LOCUS20146, lcl_OU466859.2_prot_CAH2054186.1_2294, lcl_OU466862.2_prot_CAH2074152.1_3655, TAV2_LOCUS9586, lcl_OU466860.2_prot_CAH2058131.1_369, lcl_OU466857.2_prot_CAH2038566.1_3412, TAV2_LOCUS11790, lcl_OU466858.1_prot_CAH2046571.1_2098, lcl_OU466859.2_prot_CAH2052994.1_1241, lcl_OU466861.1_prot_CAH2063892.1_483, TAV2_LOCUS21297, lcl_OU466859.2_prot_CAH2055177.1_2855, lcl_OU466862.2_prot_CAH2072242.1_2370, lcl_OU466862.2_prot_CAH2072483.1_2611, TAV2_LOCUS15822